Pathway: Sulfur cycle - Comamonas terrigena
KEGG pathway ctez01320
Organism: Comamonas terrigena (Prokaryotes > Bacteria > Betaproteobacteria > Comamonas)
Derived from the reference map by orthology, which does not show that the pathway is active here.
Only part of this genome's gene assignments is listed here.
Class: Pathway map

## Assimilatory sulfate reduction, sulfate => H2S (module M00176, partly present)
1. Sulfate => Adenylyl sulfate. ATP + Sulfate <=> Diphosphate + Adenylyl sulfate (R00529, EC 2.7.7.4). Catalysed by sulfate adenylyltransferase subunit 1: CT3_15020; sulfate adenylyltransferase subunit 2: cysD_1 (CT3_15030).
2. Adenylyl sulfate => 3'-Phosphoadenylyl sulfate. Reaction R00509.
3. 3'-Phosphoadenylyl sulfate => Sulfite. Thioredoxin + 3'-Phosphoadenylyl sulfate <=> Thioredoxin disulfide + Sulfite + Adenosine 3',5'-bisphosphate (R02021, EC 1.8.4.8). Catalysed by phosphoadenosine phosphosulfate reductase: CT3_15040.
4. Sulfite => Hydrogen sulfide. Hydrogen sulfide + 3 NADP+ + 3 H2O <=> Sulfite + 3 NADPH + 3 H+ (R00858, EC 1.8.1.2). Catalysed by sulfite reductase (NADPH) flavoprotein alpha-component: CT3_17370; sulfite reductase (NADPH) hemoprotein beta-component: CT3_15060.

## Further reactions
  Thiosulfate => Sulfate. Thiosulfate + 5 H2O + 8 Ferricytochrome c <=> 2 Sulfate + 8 Ferrocytochrome c + 10 H+ (R10151). Catalysed by sulfur-oxidizing protein SoxY: CT3_10300; sulfur-oxidizing protein SoxZ: soxZ (CT3_10290).
  Hydrogen sulfide => Sulfur. Hydrogen sulfide + 2 Ferricytochrome c <=> Sulfur + 2 Ferrocytochrome c + 2 H+ (R09499, EC 1.8.2.3). Catalysed by sulfide dehydrogenase [flavocytochrome c] flavoprotein chain: CT3_10340; cytochrome subunit of sulfide dehydrogenase: CT3_10350.
  Hydrogen sulfide => L-Cysteine. O-Acetyl-L-serine + Hydrogen sulfide <=> L-Cysteine + Acetate (R00897, EC 2.5.1.47). Catalysed by cysteine synthase: CT3_10950, cysK (CT3_35740).

## Modules complete in this genome
  Cysteine biosynthesis, serine => cysteine (M00021)
  Sulfide oxidation, sulfide => sulfur (M00985)
